One subsystem of SRR9220490.asm1 (Gibbons-Lab/2021_microbiome_course_data), a genome-scale metabolic model of an organism or community that the file does not name: 32 reactions and 60 genes.
The model file names no subsystems; reactions are grouped by the subsystem or pathway that their identifiers have in BiGG, VMH, KEGG or MetaCyc, so a group may be only a fragment of its pathway.

- H2O + Salicin 6-phosphate <=> 2-(Hydroxymethyl)phenol + D-Glucose 6-phosphate in the cytosol. 6-phospho-beta-glucosidase (EC 3.2.1.86), encoded by k141_51_65.
- D-Glucose 6-phosphate + H2O => D-Glucose + Phosphate in the cytosol. Glucose-6-phosphate phosphatase (EC 3.1.3.58, 3.1.3.9), encoded by k141_120_59 or k141_94_156 or k141_97_41.
- Alpha D-glucose <=> D-Glucose in the cytosol. GalMr_2, no gene assigned.
- ATP + D-Glucose => ADP + D-Glucose 6-phosphate + H+ in the cytosol. Hexokinase (D-glucose:ATP) (EC 2.7.1.1, 2.7.1.2), encoded by k141_13_34 or k141_154_242 or k141_97_122.
- D-Glucose 6-phosphate <=> D-Fructose 6-phosphate in the cytosol. Glucose-6-phosphate isomerase (EC 5.3.1.9), encoded by k141_159_114.
- D-Fructose 6-phosphate <=> Dihydroxyacetone + Glyceraldehyde 3-phosphate in the cytosol. Fructose 6-phosphate aldolase (EC 4.1.2), encoded by k141_108_16 or k141_94_153.
- D-Fructose 1,6-bisphosphate <=> Dihydroxyacetone phosphate + Glyceraldehyde 3-phosphate in the cytosol. Fructose-bisphosphate aldolase (EC 4.1.2.13), encoded by k141_126_32 or k141_126_33 or k141_154_169 or k141_179_127 or k141_51_86.
- Dihydroxyacetone phosphate <=> Glyceraldehyde 3-phosphate in the cytosol. Triose-phosphate isomerase (EC 5.3.1.1), encoded by k141_101_71 or k141_51_87.
- Glyceraldehyde 3-phosphate + NAD+ + Phosphate <=> 3-Phospho-D-glyceroyl phosphate + H+ + NADH in the cytosol. Glyceraldehyde-3-phosphate dehydrogenase (EC 1.2.1.12, 1.2.1.59), encoded by k141_164_11 or k141_179_121 or k141_51_88.
- 3-Phospho-D-glyceroyl phosphate + H+ + NADPH => Glyceraldehyde 3-phosphate + NADP+ + Phosphate in the cytosol. Glyceraldehyde-3-phosphate dehydrogenase (NAD(P)+) (phosphorylating) (EC 1.2.1.13, 1.2.1.59), encoded by k141_164_11 or k141_51_88.
- Glyceraldehyde 3-phosphate + H2O + NADP+ => 3-Phospho-D-glycerate + 2 H+ + NADPH in the cytosol. GD3P2, encoded by k141_97_172.
- 3-Phospho-D-glycerate + ATP <=> 3-Phospho-D-glyceroyl phosphate + ADP in the cytosol. Phosphoglycerate kinase (EC 2.7.2.3), encoded by k141_51_87.
- D-Glycerate 2-phosphate <=> 3-Phospho-D-glycerate in the cytosol. Phosphoglycerate mutase (EC 5.4.2.1, 5.4.2.11, 5.4.2.12), encoded by k141_132_59 or k141_73_142 or k141_94_227.
- Beta D glucose 6 phosphate <=> D-Fructose 6-phosphate in the cytosol. Glucose 6 phosphate isomerase (EC 5.3.1.9), encoded by k141_159_114.
- ATP + D-Fructose 6-phosphate => ADP + D-Fructose 1,6-bisphosphate + H+ in the cytosol. Phosphofructokinase (EC 2.7.1.11), encoded by k141_101_68 or k141_179_176 or (k141_101_68 and k141_179_176).
- D-Fructose 1,6-bisphosphate + H2O => D-Fructose 6-phosphate + Phosphate in the cytosol. Fructose-bisphosphatase (EC 3.1.3.11), encoded by k141_0_78 or k141_0_94 or k141_101_77 or k141_104_40 or k141_51_91 or k141_97_257.
- Alpha-D-glucose 6 phosphate <=> D-Fructose 6-phosphate in the cytosol. Glucose-6-phosphateisomerase,glycosome, encoded by k141_159_114.
- Ethanol + NADP+ <=> Acetaldehyde + H+ + NADPH in the cytosol. Alcohol dehydrogenase (ethanol, NADP) (EC 1.1.1.1, 1.1.1.184, 1.1.1.2, 1.1.1.21, 1.1.1.71), encoded by k141_14_3 or k141_154_44 or k141_162_4 or k141_83_42.
- D-Glycerate 2-phosphate <=> H2O + Phosphoenolpyruvate in the cytosol. Enolase (EC 4.2.1.11), encoded by k141_45_123.
- ADP + H+ + Phosphoenolpyruvate => ATP + Pyruvate in the cytosol. Pyruvate kinase (EC 2.7.1.40), encoded by k141_106_40 or k141_13_58 or k141_179_43.
- L-Lactate + NAD+ <=> H+ + NADH + Pyruvate in the cytosol. L-lactate dehydrogenase (EC 1.1.1.27), encoded by k141_132_66 or k141_154_256.
- CoA + NAD+ + Pyruvate => Acetyl-CoA + CO2 + NADH in the cytosol. Pyruvate dehydrogenase (EC 1.2.1.51, 1.2.4.1, 1.8.1.4, 2.3.1.12), encoded by k141_108_31 or k141_73_25 or (k141_73_25 and k141_73_26) or (k141_73_26 and k141_83_66) or (k141_73_27 and k141_82_32) or (k141_73_25 and k141_73_26 and k141_73_27) or (k141_73_27 and k141_82_32 and k141_83_66).
- CoA + 2 Oxidized ferredoxin + Pyruvate => Acetyl-CoA + CO2 + 2 Reduced ferredoxin + H+ in the cytosol. Pyruvate-ferredoxin oxidoreductase (EC 1.2.7.1, 1.2.7.11), encoded by k141_151_10.
- ATP + H2O + Pyruvate => AMP + 2 H+ + Phosphoenolpyruvate + Phosphate in the cytosol. Phosphoenolpyruvate synthase (EC 2.7.9.2), encoded by k141_106_13.
- D-Glucose 1-phosphate + H2O => D-Glucose + Phosphate in the cytosol. Glucose-1-phosphatase (EC 3.1.3.10), encoded by k141_101_32 or k141_104_40 or k141_97_41.
- D-Glucose 1-phosphate + H2O => D-Glucose + Phosphate in the periplasm. Glucose-1-phosphatase (EC 3.1.3.10), encoded by k141_115_10 or k141_38_43.
- Dihydrolipolprotein H2S2X + NAD+ => H+ + Lipoylprotein S2X + NADH in the cytosol. Glycine-cleavage complex (EC 1.8.1.4), encoded by k141_73_25 or k141_83_66 or (k141_108_31 and k141_73_25) or (k141_51_66 and k141_51_67 and k141_73_25).
- ATP + D-Glucose 1-phosphate + H+ => ADPglucose + Diphosphate in the cytosol. Glucose-1-phosphate adenylyltransferase (EC 2.7.7.27), encoded by k141_125_93 or k141_70_57.
- ATP + Alpha D-glucose => ADP + Alpha-D-glucose 6 phosphate + H+ in the cytosol. Glucokinase/hexokinase (glc-A), encoded by k141_13_34.
- GTP + Oxaloacetate => CO2 + GDP + Phosphoenolpyruvate in the cytosol. Phosphoenolpyruvate carboxykinase (GTP) (EC 4.1.1.32), encoded by k141_125_60.
- Glycogen C6H10O5 => Branching glycogen in the cytosol. 1,4-alpha-glucan branching enzyme (glycogen -> bglycogen) (EC 2.4.1.18), encoded by k141_125_95.
- Branching glycogen => Glycogen C6H10O5 in the cytosol. Glycogen debranching enzyme (bglycogen -> glycogen) (EC 2.4.1.18), encoded by k141_125_94.

Subsystem: Glycolysis / Gluconeogenesis